One subsystem of Gut microbiome atlas model msp_0521, a genome-scale metabolic model of [Ruminococcaceae] bacterium CIM:MAG 1403 (metagenomic species pangenome msp_0521): 9 reactions.
The model file names no subsystems; reactions are grouped by the subsystem or pathway that their identifiers have in BiGG, VMH, KEGG or MetaCyc, so a group may be only a fragment of its pathway.

1. (2S,3R)-3-Hydroxybutane-1,2,3-tricarboxylate pyruvate-lyase, EC 4.1.3.30
   Methylisocitrate → Pyruvate + Succinate  (cytosol)

2. 1-Aminocyclopropane-1-carboxylate endolyase (deaminating), EC 3.5.99.7
   H2O + 1-Aminocyclopropane-1-carboxylate → NH3 + 2-Oxobutyrate  (cytosol)

3. 2-Hydroxybutyrate:NAD+ oxidoreductase, EC 1.1.1.27
   NADH + H+ + 2-Oxobutyrate → NAD + 2-Hydroxybutyrate  (cytosol)

4. Acetyl-CoA:formate C-acetyltransferase, EC 2.3.1.54
   CoA + 2-Oxobutyrate → Formate + Propionyl-CoA  (cytosol)

5. acetyl-CoA:phosphate acetyltransferase, EC 2.3.1.8
   Phosphate + H+ + Propionyl-CoA ⇌ CoA + Propionyl phosphate  (cytosol)

6. ATP:acetate phosphotransferase, EC 2.7.2.1, 2.7.2.15
   ADP + Propionyl phosphate → ATP + H+ + Propionate  (cytosol)

7. Propanoyl-CoA:(acceptor) 2,3-oxidoreductase, EC 1.3.99.3
   Propionyl-CoA + Electron-transferring flavoprotein ⇌ Acrylyl-CoA + Reduced electron-transferring flavoprotein  (cytosol)

8. Glycerone-phosphate phospho-lyase, EC 4.2.3.3
   Glycerone-phosphate → Phosphate + H+ + 2-Oxopropanal  (cytosol)

9. Propane-1,3-diol:NAD+ 1-oxidoreductase, EC 1.1.1.202
   NADH + H+ + Propanal → NAD + Optal  (cytosol)

Subsystem: Propanoate metabolism